KBase model GCF_001307545.1: Taurine and hypotaurine metabolism
Organism: Mycolicibacterium fortuitum
3 reactions and 5 genes.
The model file names no subsystems; reactions are grouped by the subsystem or pathway that their identifiers have in BiGG, VMH, KEGG or MetaCyc, so a group may be only a fragment of its pathway.

reaction | equation | compartment | EC | gene rule | PMID
ATP:acetate phosphotransferase | ATP + Acetate <-> ADP + Acetylphosphate | cytosol | 2.7.2.1, 2.7.2.15 | XA26_RS03610 | -
acetyl-CoA:phosphate acetyltransferase | Phosphate + Acetyl-CoA <-> CoA + Acetylphosphate | cytosol | 2.3.1.8 | XA26_RS03605 | -
Taurine, 2-oxoglutarate:O2 oxidoreductase (sulfite-forming) | O2 + 2-Oxoglutarate + Taurine -> CO2 + Succinate + Sulfite + Aminoacetaldehyde | cytosol | 1.14.11.17 | XA26_RS13420 and XA26_RS23155 and XA26_RS07930 | -